Metabolic pathways - Escherichia marmotae (part 1 of 9)
KEGG pathway ema01100
Organism: Escherichia marmotae (Prokaryotes > Bacteria > Enterobacteria > Escherichia)
Projected from a reference pathway through KEGG orthologs, so not all of it need apply to this organism.
Class: Pathway map

Fatty acid biosynthesis, elongation (module M00083, complete in this genome)
1) Acetyl-[acyl-carrier protein] + Malonyl-[acyl-carrier protein] <=> Acetoacetyl-[acp]. Acetyl-[acyl-carrier protein] + Malonyl-[acyl-carrier protein] <=> Acetoacetyl-[acp] + CO2 + Acyl-carrier protein (R04355, EC 2.3.1.179, 2.3.1.41). Catalysed by 3-oxoacyl-[acyl-carrier-protein] synthase I: C1192_00125; 3-oxoacyl-[acyl-carrier-protein] synthase II: C1192_06790.
2) Acetoacetyl-[acp] <=> (3R)-3-Hydroxybutanoyl-[acyl-carrier protein]. (3R)-3-Hydroxybutanoyl-[acyl-carrier protein] + NADP+ <=> Acetoacetyl-[acp] + NADPH + H+ (R04533, EC 1.1.1.100). Catalysed by 3-oxoacyl-[acyl-carrier protein] reductase: C1192_06800.
3) (3R)-3-Hydroxybutanoyl-[acyl-carrier protein] <=> But-2-enoyl-[acyl-carrier protein]. (3R)-3-Hydroxybutanoyl-[acyl-carrier protein] <=> But-2-enoyl-[acyl-carrier protein] + H2O (R04428, EC 4.2.1.59). Catalysed by 3-hydroxyacyl-[acyl-carrier protein] dehydratase / trans-2-decenoyl-[acyl-carrier protein] isomerase: C1192_07460; 3-hydroxyacyl-[acyl-carrier-protein] dehydratase: fabZ (C1192_12025).
4) But-2-enoyl-[acyl-carrier protein] <=> Butyryl-[acp]. Butyryl-[acp] + NAD+ <=> But-2-enoyl-[acyl-carrier protein] + NADH + H+ (R04429, EC 1.3.1.9). Catalysed by enoyl-[acyl-carrier protein] reductase I: C1192_05605. Alternatively: Butyryl-[acp] + NADP+ <=> But-2-enoyl-[acyl-carrier protein] + NADPH + H+ (R04430, EC 1.3.1.10). Catalysed by enoyl-[acyl-carrier protein] reductase I: C1192_05605.
5) Butyryl-[acp] + Malonyl-[acyl-carrier protein] <=> 3-Oxohexanoyl-[acp]. Butyryl-[acp] + Malonyl-[acyl-carrier protein] <=> 3-Oxohexanoyl-[acp] + CO2 + Acyl-carrier protein (R04952, EC 2.3.1.179, 2.3.1.41). Catalysed by 3-oxoacyl-[acyl-carrier-protein] synthase I: C1192_00125; 3-oxoacyl-[acyl-carrier-protein] synthase II: C1192_06790.
6) 3-Oxohexanoyl-[acp] <=> (3R)-3-Hydroxyhexanoyl-[acyl-carrier protein]. (3R)-3-Hydroxyhexanoyl-[acyl-carrier protein] + NADP+ <=> 3-Oxohexanoyl-[acp] + NADPH + H+ (R04953, EC 1.1.1.100). Catalysed by 3-oxoacyl-[acyl-carrier protein] reductase: C1192_06800.
7) (3R)-3-Hydroxyhexanoyl-[acyl-carrier protein] <=> trans-Hex-2-enoyl-[acp]. (3R)-3-Hydroxyhexanoyl-[acyl-carrier protein] <=> trans-Hex-2-enoyl-[acp] + H2O (R04954, EC 4.2.1.59). Catalysed by 3-hydroxyacyl-[acyl-carrier protein] dehydratase / trans-2-decenoyl-[acyl-carrier protein] isomerase: C1192_07460; 3-hydroxyacyl-[acyl-carrier-protein] dehydratase: fabZ.
8) trans-Hex-2-enoyl-[acp] <=> Hexanoyl-[acp]. Hexanoyl-[acp] + NAD+ <=> trans-Hex-2-enoyl-[acp] + NADH + H+ (R04955, EC 1.3.1.9). Catalysed by enoyl-[acyl-carrier protein] reductase I: C1192_05605. Alternatively: Hexanoyl-[acp] + NADP+ <=> trans-Hex-2-enoyl-[acp] + NADPH + H+ (R04956, EC 1.3.1.10). Catalysed by enoyl-[acyl-carrier protein] reductase I: C1192_05605.
9) Hexanoyl-[acp] + Malonyl-[acyl-carrier protein] <=> 3-Oxooctanoyl-[acp]. Hexanoyl-[acp] + Malonyl-[acyl-carrier protein] <=> 3-Oxooctanoyl-[acp] + CO2 + Acyl-carrier protein (R04957, EC 2.3.1.179, 2.3.1.41). Catalysed by 3-oxoacyl-[acyl-carrier-protein] synthase I: C1192_00125; 3-oxoacyl-[acyl-carrier-protein] synthase II: C1192_06790.
10) 3-Oxooctanoyl-[acp] <=> (3R)-3-Hydroxyoctanoyl-[acyl-carrier protein]. (3R)-3-Hydroxyoctanoyl-[acyl-carrier protein] + NADP+ <=> 3-Oxooctanoyl-[acp] + NADPH + H+ (R04536, EC 1.1.1.100). Catalysed by 3-oxoacyl-[acyl-carrier protein] reductase: C1192_06800.
11) (3R)-3-Hydroxyoctanoyl-[acyl-carrier protein] <=> trans-Oct-2-enoyl-[acp]. (3R)-3-Hydroxyoctanoyl-[acyl-carrier protein] <=> trans-Oct-2-enoyl-[acp] + H2O (R04537, EC 4.2.1.59). Catalysed by 3-hydroxyacyl-[acyl-carrier protein] dehydratase / trans-2-decenoyl-[acyl-carrier protein] isomerase: C1192_07460; 3-hydroxyacyl-[acyl-carrier-protein] dehydratase: fabZ.
12) trans-Oct-2-enoyl-[acp] <=> Octanoyl-[acp]. Octanoyl-[acp] + NAD+ <=> trans-Oct-2-enoyl-[acp] + NADH + H+ (R04958, EC 1.3.1.9). Catalysed by enoyl-[acyl-carrier protein] reductase I: C1192_05605. Alternatively: Octanoyl-[acp] + NADP+ <=> trans-Oct-2-enoyl-[acp] + NADPH + H+ (R04959, EC 1.3.1.10). Catalysed by enoyl-[acyl-carrier protein] reductase I: C1192_05605.
13) Octanoyl-[acp] + Malonyl-[acyl-carrier protein] <=> 3-Oxodecanoyl-[acp]. Octanoyl-[acp] + Malonyl-[acyl-carrier protein] <=> 3-Oxodecanoyl-[acp] + CO2 + Acyl-carrier protein (R04960, EC 2.3.1.179, 2.3.1.41). Catalysed by 3-oxoacyl-[acyl-carrier-protein] synthase I: C1192_00125; 3-oxoacyl-[acyl-carrier-protein] synthase II: C1192_06790.
14) 3-Oxodecanoyl-[acp] <=> (3R)-3-Hydroxydecanoyl-[acyl-carrier protein]. (3R)-3-Hydroxydecanoyl-[acyl-carrier protein] + NADP+ <=> 3-Oxodecanoyl-[acp] + NADPH (R04534, EC 1.1.1.100). Catalysed by 3-oxoacyl-[acyl-carrier protein] reductase: C1192_06800.
15) (3R)-3-Hydroxydecanoyl-[acyl-carrier protein] <=> trans-Dec-2-enoyl-[acp]. (3R)-3-Hydroxydecanoyl-[acyl-carrier protein] <=> trans-Dec-2-enoyl-[acp] + H2O (R04535, EC 4.2.1.59). Catalysed by 3-hydroxyacyl-[acyl-carrier protein] dehydratase / trans-2-decenoyl-[acyl-carrier protein] isomerase: C1192_07460; 3-hydroxyacyl-[acyl-carrier-protein] dehydratase: fabZ.
16) trans-Dec-2-enoyl-[acp] <=> Decanoyl-[acp]. Decanoyl-[acp] + NAD+ <=> trans-Dec-2-enoyl-[acp] + NADH + H+ (R04961, EC 1.3.1.9). Catalysed by enoyl-[acyl-carrier protein] reductase I: C1192_05605. Alternatively: Decanoyl-[acp] + NADP+ <=> trans-Dec-2-enoyl-[acp] + NADPH + H+ (R04962, EC 1.3.1.10). Catalysed by enoyl-[acyl-carrier protein] reductase I: C1192_05605.
17) Decanoyl-[acp] + Malonyl-[acyl-carrier protein] <=> 3-Oxododecanoyl-[acp]. Decanoyl-[acp] + Malonyl-[acyl-carrier protein] <=> 3-Oxododecanoyl-[acp] + CO2 + Acyl-carrier protein (R04963, EC 2.3.1.179, 2.3.1.41). Catalysed by 3-oxoacyl-[acyl-carrier-protein] synthase I: C1192_00125; 3-oxoacyl-[acyl-carrier-protein] synthase II: C1192_06790.
18) 3-Oxododecanoyl-[acp] <=> (3R)-3-Hydroxydodecanoyl-[acyl-carrier protein]. (3R)-3-Hydroxydodecanoyl-[acyl-carrier protein] + NADP+ <=> 3-Oxododecanoyl-[acp] + NADPH + H+ (R04964, EC 1.1.1.100). Catalysed by 3-oxoacyl-[acyl-carrier protein] reductase: C1192_06800.
19) (3R)-3-Hydroxydodecanoyl-[acyl-carrier protein] <=> trans-Dodec-2-enoyl-[acp]. (3R)-3-Hydroxydodecanoyl-[acyl-carrier protein] <=> trans-Dodec-2-enoyl-[acp] + H2O (R04965, EC 4.2.1.59). Catalysed by 3-hydroxyacyl-[acyl-carrier protein] dehydratase / trans-2-decenoyl-[acyl-carrier protein] isomerase: C1192_07460; 3-hydroxyacyl-[acyl-carrier-protein] dehydratase: fabZ.
20) trans-Dodec-2-enoyl-[acp] <=> Dodecanoyl-[acyl-carrier protein]. Dodecanoyl-[acyl-carrier protein] + NAD+ <=> trans-Dodec-2-enoyl-[acp] + NADH + H+ (R04724, EC 1.3.1.9). Catalysed by enoyl-[acyl-carrier protein] reductase I: C1192_05605. Alternatively: Dodecanoyl-[acyl-carrier protein] + NADP+ <=> trans-Dodec-2-enoyl-[acp] + NADPH + H+ (R04725, EC 1.3.1.10). Catalysed by enoyl-[acyl-carrier protein] reductase I: C1192_05605.
21) Dodecanoyl-[acyl-carrier protein] + Malonyl-[acyl-carrier protein] <=> 3-Oxotetradecanoyl-[acp]. Dodecanoyl-[acyl-carrier protein] + Malonyl-[acyl-carrier protein] <=> 3-Oxotetradecanoyl-[acp] + CO2 + Acyl-carrier protein (R04726, EC 2.3.1.179, 2.3.1.41). Catalysed by 3-oxoacyl-[acyl-carrier-protein] synthase I: C1192_00125; 3-oxoacyl-[acyl-carrier-protein] synthase II: C1192_06790.
22) 3-Oxotetradecanoyl-[acp] <=> (3R)-3-Hydroxytetradecanoyl-[acyl-carrier protein]. (3R)-3-Hydroxytetradecanoyl-[acyl-carrier protein] + NADP+ <=> 3-Oxotetradecanoyl-[acp] + NADPH + H+ (R04566, EC 1.1.1.100). Catalysed by 3-oxoacyl-[acyl-carrier protein] reductase: C1192_06800.
23) (3R)-3-Hydroxytetradecanoyl-[acyl-carrier protein] <=> trans-Tetradec-2-enoyl-[acp]. (3R)-3-Hydroxytetradecanoyl-[acyl-carrier protein] <=> trans-Tetradec-2-enoyl-[acp] + H2O (R04568, EC 4.2.1.59). Catalysed by 3-hydroxyacyl-[acyl-carrier protein] dehydratase / trans-2-decenoyl-[acyl-carrier protein] isomerase: C1192_07460; 3-hydroxyacyl-[acyl-carrier-protein] dehydratase: fabZ.
24) trans-Tetradec-2-enoyl-[acp] <=> Tetradecanoyl-[acp]. Tetradecanoyl-[acp] + NAD+ <=> trans-Tetradec-2-enoyl-[acp] + NADH + H+ (R04966, EC 1.3.1.9). Catalysed by enoyl-[acyl-carrier protein] reductase I: C1192_05605. Alternatively: Tetradecanoyl-[acp] + NADP+ <=> trans-Tetradec-2-enoyl-[acp] + NADPH + H+ (R04967, EC 1.3.1.10). Catalysed by enoyl-[acyl-carrier protein] reductase I: C1192_05605.
25) Tetradecanoyl-[acp] + Malonyl-[acyl-carrier protein] <=> 3-Oxohexadecanoyl-[acp]. Tetradecanoyl-[acp] + Malonyl-[acyl-carrier protein] <=> 3-Oxohexadecanoyl-[acp] + CO2 + Acyl-carrier protein (R04968, EC 2.3.1.179, 2.3.1.41). Catalysed by 3-oxoacyl-[acyl-carrier-protein] synthase I: C1192_00125; 3-oxoacyl-[acyl-carrier-protein] synthase II: C1192_06790.
26) 3-Oxohexadecanoyl-[acp] <=> (3R)-3-Hydroxypalmitoyl-[acyl-carrier protein]. (3R)-3-Hydroxypalmitoyl-[acyl-carrier protein] + NADP+ <=> 3-Oxohexadecanoyl-[acp] + NADPH + H+ (R04543, EC 1.1.1.100). Catalysed by 3-oxoacyl-[acyl-carrier protein] reductase: C1192_06800.
27) (3R)-3-Hydroxypalmitoyl-[acyl-carrier protein] <=> trans-Hexadec-2-enoyl-[acp]. (3R)-3-Hydroxypalmitoyl-[acyl-carrier protein] <=> trans-Hexadec-2-enoyl-[acp] + H2O (R04544, EC 4.2.1.59). Catalysed by 3-hydroxyacyl-[acyl-carrier protein] dehydratase / trans-2-decenoyl-[acyl-carrier protein] isomerase: C1192_07460; 3-hydroxyacyl-[acyl-carrier-protein] dehydratase: fabZ.
28) trans-Hexadec-2-enoyl-[acp] <=> Hexadecanoyl-[acp]. Hexadecanoyl-[acp] + NAD+ <=> trans-Hexadec-2-enoyl-[acp] + NADH + H+ (R04969, EC 1.3.1.9). Catalysed by enoyl-[acyl-carrier protein] reductase I: C1192_05605. Alternatively: Hexadecanoyl-[acp] + NADP+ <=> trans-Hexadec-2-enoyl-[acp] + NADPH + H+ (R04970, EC 1.3.1.10). Catalysed by enoyl-[acyl-carrier protein] reductase I: C1192_05605.

beta-Oxidation (module M00087, complete in this genome)
1) Palmitoyl-CoA <=> trans-Hexadec-2-enoyl-CoA. Palmitoyl-CoA + FAD <=> trans-Hexadec-2-enoyl-CoA + FADH2 (R01279, EC 1.3.99.-). Catalysed by acyl-CoA dehydrogenase: fadE (C1192_11605).
2) trans-Hexadec-2-enoyl-CoA <=> (S)-3-Hydroxyhexadecanoyl-CoA. (S)-3-Hydroxyhexadecanoyl-CoA <=> trans-Hexadec-2-enoyl-CoA + H2O (R04738, EC 4.2.1.17). Catalysed by 3-hydroxyacyl-CoA dehydrogenase / enoyl-CoA hydratase / 3-hydroxybutyryl-CoA epimerase: fadJ (C1192_00075); 3-hydroxyacyl-CoA dehydrogenase / enoyl-CoA hydratase / 3-hydroxybutyryl-CoA epimerase / enoyl-CoA isomerase: fadB (C1192_16285).
3) (S)-3-Hydroxyhexadecanoyl-CoA <=> 3-Oxopalmitoyl-CoA. (S)-3-Hydroxyhexadecanoyl-CoA + NAD+ <=> 3-Oxopalmitoyl-CoA + NADH + H+ (R04737, EC 1.1.1.35). Catalysed by 3-hydroxyacyl-CoA dehydrogenase / enoyl-CoA hydratase / 3-hydroxybutyryl-CoA epimerase: fadJ; 3-hydroxyacyl-CoA dehydrogenase / enoyl-CoA hydratase / 3-hydroxybutyryl-CoA epimerase / enoyl-CoA isomerase: fadB.
4) 3-Oxopalmitoyl-CoA <=> Tetradecanoyl-CoA + Acetyl-CoA. Tetradecanoyl-CoA + Acetyl-CoA <=> CoA + 3-Oxopalmitoyl-CoA (R03991, EC 2.3.1.16). Catalysed by acetyl-CoA acyltransferase: fadI (C1192_00070), fadA (C1192_16290).
5) Tetradecanoyl-CoA <=> trans-Tetradec-2-enoyl-CoA. Tetradecanoyl-CoA + FAD <=> trans-Tetradec-2-enoyl-CoA + FADH2 (R03990, EC 1.3.99.-). Catalysed by acyl-CoA dehydrogenase: fadE.
6) trans-Tetradec-2-enoyl-CoA <=> (S)-3-Hydroxytetradecanoyl-CoA. (S)-3-Hydroxytetradecanoyl-CoA <=> trans-Tetradec-2-enoyl-CoA + H2O (R04740, EC 4.2.1.17). Catalysed by 3-hydroxyacyl-CoA dehydrogenase / enoyl-CoA hydratase / 3-hydroxybutyryl-CoA epimerase: fadJ; 3-hydroxyacyl-CoA dehydrogenase / enoyl-CoA hydratase / 3-hydroxybutyryl-CoA epimerase / enoyl-CoA isomerase: fadB.
7) (S)-3-Hydroxytetradecanoyl-CoA <=> 3-Oxotetradecanoyl-CoA. (S)-3-Hydroxytetradecanoyl-CoA + NAD+ <=> 3-Oxotetradecanoyl-CoA + NADH (R04739, EC 1.1.1.35). Catalysed by 3-hydroxyacyl-CoA dehydrogenase / enoyl-CoA hydratase / 3-hydroxybutyryl-CoA epimerase: fadJ; 3-hydroxyacyl-CoA dehydrogenase / enoyl-CoA hydratase / 3-hydroxybutyryl-CoA epimerase / enoyl-CoA isomerase: fadB.
8) 3-Oxotetradecanoyl-CoA <=> Lauroyl-CoA + Acetyl-CoA. Lauroyl-CoA + Acetyl-CoA <=> CoA + 3-Oxotetradecanoyl-CoA (R03858, EC 2.3.1.16). Catalysed by acetyl-CoA acyltransferase: fadI, fadA.
9) Lauroyl-CoA <=> 2-trans-Dodecenoyl-CoA. Lauroyl-CoA + FAD <=> 2-trans-Dodecenoyl-CoA + FADH2 (R03857, EC 1.3.99.-). Catalysed by acyl-CoA dehydrogenase: fadE.
10) 2-trans-Dodecenoyl-CoA <=> (S)-3-Hydroxydodecanoyl-CoA. (S)-3-Hydroxydodecanoyl-CoA <=> 2-trans-Dodecenoyl-CoA + H2O (R04170, EC 4.2.1.17). Catalysed by 3-hydroxyacyl-CoA dehydrogenase / enoyl-CoA hydratase / 3-hydroxybutyryl-CoA epimerase: fadJ; 3-hydroxyacyl-CoA dehydrogenase / enoyl-CoA hydratase / 3-hydroxybutyryl-CoA epimerase / enoyl-CoA isomerase: fadB.
11) (S)-3-Hydroxydodecanoyl-CoA <=> 3-Oxododecanoyl-CoA. (S)-3-Hydroxydodecanoyl-CoA + NAD+ <=> 3-Oxododecanoyl-CoA + NADH + H+ (R04741, EC 1.1.1.35). Catalysed by 3-hydroxyacyl-CoA dehydrogenase / enoyl-CoA hydratase / 3-hydroxybutyryl-CoA epimerase: fadJ; 3-hydroxyacyl-CoA dehydrogenase / enoyl-CoA hydratase / 3-hydroxybutyryl-CoA epimerase / enoyl-CoA isomerase: fadB.
12) 3-Oxododecanoyl-CoA <=> Decanoyl-CoA + Acetyl-CoA. Decanoyl-CoA + Acetyl-CoA <=> CoA + 3-Oxododecanoyl-CoA (R04742, EC 2.3.1.16). Catalysed by acetyl-CoA acyltransferase: fadI, fadA.
13) Decanoyl-CoA <=> trans-Dec-2-enoyl-CoA. Decanoyl-CoA + FAD <=> trans-Dec-2-enoyl-CoA + FADH2 (R04754, EC 1.3.99.-). Catalysed by acyl-CoA dehydrogenase: fadE.
14) trans-Dec-2-enoyl-CoA <=> (S)-Hydroxydecanoyl-CoA. (S)-Hydroxydecanoyl-CoA <=> trans-Dec-2-enoyl-CoA + H2O (R04744, EC 4.2.1.17). Catalysed by 3-hydroxyacyl-CoA dehydrogenase / enoyl-CoA hydratase / 3-hydroxybutyryl-CoA epimerase: fadJ; 3-hydroxyacyl-CoA dehydrogenase / enoyl-CoA hydratase / 3-hydroxybutyryl-CoA epimerase / enoyl-CoA isomerase: fadB.
15) (S)-Hydroxydecanoyl-CoA <=> 3-Oxodecanoyl-CoA. Reaction R04743. No gene is listed for this step.
16) 3-Oxodecanoyl-CoA <=> Octanoyl-CoA + Acetyl-CoA. Octanoyl-CoA + Acetyl-CoA <=> CoA + 3-Oxodecanoyl-CoA (R03778, EC 2.3.1.16). Catalysed by acetyl-CoA acyltransferase: fadI, fadA.
17) Octanoyl-CoA <=> trans-Oct-2-enoyl-CoA. Octanoyl-CoA + FAD <=> trans-Oct-2-enoyl-CoA + FADH2 (R03777, EC 1.3.99.-). Catalysed by acyl-CoA dehydrogenase: fadE.
18) trans-Oct-2-enoyl-CoA <=> (S)-3-Hydroxyoctanoyl-CoA. (S)-3-Hydroxyoctanoyl-CoA <=> trans-Oct-2-enoyl-CoA + H2O (R04746, EC 4.2.1.17). Catalysed by 3-hydroxyacyl-CoA dehydrogenase / enoyl-CoA hydratase / 3-hydroxybutyryl-CoA epimerase: fadJ; 3-hydroxyacyl-CoA dehydrogenase / enoyl-CoA hydratase / 3-hydroxybutyryl-CoA epimerase / enoyl-CoA isomerase: fadB.
19) (S)-3-Hydroxyoctanoyl-CoA <=> 3-Oxooctanoyl-CoA. (S)-3-Hydroxyoctanoyl-CoA + NAD+ <=> 3-Oxooctanoyl-CoA + NADH + H+ (R04745, EC 1.1.1.35). Catalysed by 3-hydroxyacyl-CoA dehydrogenase / enoyl-CoA hydratase / 3-hydroxybutyryl-CoA epimerase: fadJ; 3-hydroxyacyl-CoA dehydrogenase / enoyl-CoA hydratase / 3-hydroxybutyryl-CoA epimerase / enoyl-CoA isomerase: fadB.
20) 3-Oxooctanoyl-CoA <=> Hexanoyl-CoA + Acetyl-CoA. Hexanoyl-CoA + Acetyl-CoA <=> CoA + 3-Oxooctanoyl-CoA (R04747, EC 2.3.1.16). Catalysed by acetyl-CoA acyltransferase: fadI, fadA.
21) Hexanoyl-CoA <=> trans-Hex-2-enoyl-CoA. Hexanoyl-CoA + FAD <=> trans-Hex-2-enoyl-CoA + FADH2 (R04751, EC 1.3.99.-). Catalysed by acyl-CoA dehydrogenase: fadE.
22) trans-Hex-2-enoyl-CoA <=> (S)-Hydroxyhexanoyl-CoA. (S)-Hydroxyhexanoyl-CoA <=> trans-Hex-2-enoyl-CoA + H2O (R04749, EC 4.2.1.17). Catalysed by 3-hydroxyacyl-CoA dehydrogenase / enoyl-CoA hydratase / 3-hydroxybutyryl-CoA epimerase: fadJ; 3-hydroxyacyl-CoA dehydrogenase / enoyl-CoA hydratase / 3-hydroxybutyryl-CoA epimerase / enoyl-CoA isomerase: fadB.
23) (S)-Hydroxyhexanoyl-CoA <=> 3-Oxohexanoyl-CoA. (S)-Hydroxyhexanoyl-CoA + NAD+ <=> 3-Oxohexanoyl-CoA + NADH + H+ (R04748, EC 1.1.1.35). Catalysed by 3-hydroxyacyl-CoA dehydrogenase / enoyl-CoA hydratase / 3-hydroxybutyryl-CoA epimerase: fadJ; 3-hydroxyacyl-CoA dehydrogenase / enoyl-CoA hydratase / 3-hydroxybutyryl-CoA epimerase / enoyl-CoA isomerase: fadB.
24) 3-Oxohexanoyl-CoA <=> Butanoyl-CoA + Acetyl-CoA. Acetyl-CoA + Butanoyl-CoA <=> CoA + 3-Oxohexanoyl-CoA (R01177, EC 2.3.1.16, 2.3.1.9). Catalysed by acetyl-CoA C-acetyltransferase: C1192_00770, C1192_21340; acetyl-CoA acyltransferase: fadI, fadA.
25) Butanoyl-CoA <=> Crotonoyl-CoA. Butanoyl-CoA + FAD <=> FADH2 + Crotonoyl-CoA (R01175, EC 1.3.99.-). Catalysed by acyl-CoA dehydrogenase: fadE.
26) Crotonoyl-CoA <=> (S)-3-Hydroxybutanoyl-CoA. (S)-3-Hydroxybutanoyl-CoA <=> Crotonoyl-CoA + H2O (R03026, EC 4.2.1.150, 4.2.1.17). Catalysed by short-chain-enoyl-CoA hydratase: C1192_18590, C1192_18945; 3-hydroxyacyl-CoA dehydrogenase / enoyl-CoA hydratase / 3-hydroxybutyryl-CoA epimerase: fadJ; 3-hydroxyacyl-CoA dehydrogenase / enoyl-CoA hydratase / 3-hydroxybutyryl-CoA epimerase / enoyl-CoA isomerase: fadB.
27) (S)-3-Hydroxybutanoyl-CoA <=> Acetoacetyl-CoA. (S)-3-Hydroxybutanoyl-CoA + NAD+ <=> Acetoacetyl-CoA + NADH + H+ (R01975, EC 1.1.1.35). Catalysed by 3-hydroxyacyl-CoA dehydrogenase / enoyl-CoA hydratase / 3-hydroxybutyryl-CoA epimerase: fadJ; 3-hydroxyacyl-CoA dehydrogenase / enoyl-CoA hydratase / 3-hydroxybutyryl-CoA epimerase / enoyl-CoA isomerase: fadB.
28) Acetoacetyl-CoA <=> Acetyl-CoA. 2 Acetyl-CoA <=> CoA + Acetoacetyl-CoA (R00238, EC 2.3.1.16, 2.3.1.9). Catalysed by acetyl-CoA C-acetyltransferase: C1192_00770, C1192_21340; acetyl-CoA acyltransferase: fadI, fadA.

Tetrahydrofolate biosynthesis, GTP => THF (module M00126, complete in this genome)
1) GTP <=> Formamidopyrimidine nucleoside triphosphate. GTP + H2O <=> Formamidopyrimidine nucleoside triphosphate (R00428, EC 3.5.4.16). Catalysed by GTP cyclohydrolase IA: C1192_01185.
2) Formamidopyrimidine nucleoside triphosphate <=> 2,5-Diaminopyrimidine nucleoside triphosphate. Formamidopyrimidine nucleoside triphosphate + H2O <=> 2,5-Diaminopyrimidine nucleoside triphosphate + Formate (R05046, EC 3.5.4.16). Catalysed by GTP cyclohydrolase IA: C1192_01185.
3) 2,5-Diaminopyrimidine nucleoside triphosphate <=> 2,5-Diamino-6-(5'-triphosphoryl-3',4'-trihydroxy-2'-oxopentyl)-amino-4-oxopyrimidine (R05048, EC 3.5.4.16). Catalysed by GTP cyclohydrolase IA: C1192_01185.
4) 2,5-Diamino-6-(5'-triphosphoryl-3',4'-trihydroxy-2'-oxopentyl)-amino-4-oxopyrimidine <=> 7,8-Dihydroneopterin 3'-triphosphate. 7,8-Dihydroneopterin 3'-triphosphate + H2O <=> 2,5-Diamino-6-(5'-triphosphoryl-3',4'-trihydroxy-2'-oxopentyl)-amino-4-oxopyrimidine (R04639, EC 3.5.4.16). Catalysed by GTP cyclohydrolase IA: C1192_01185.
5) 7,8-Dihydroneopterin 3'-triphosphate <=> Dihydroneopterin phosphate. 7,8-Dihydroneopterin 3'-triphosphate + H2O <=> Dihydroneopterin phosphate + Diphosphate (R04638, EC 3.6.1.67). Catalysed by dihydroneopterin triphosphate diphosphatase: C1192_02920.
6) Dihydroneopterin phosphate <=> 7,8-Dihydroneopterin. Reaction R04621. No gene is listed for this step.
- Alternative to steps 5-6: 7,8-Dihydroneopterin 3'-triphosphate <=> 7,8-Dihydroneopterin. 7,8-Dihydroneopterin 3'-triphosphate + 3 H2O <=> 7,8-Dihydroneopterin + 3 Orthophosphate (R04620, EC 3.1.3.1). Catalysed by alkaline phosphatase: C1192_10745.
7) 7,8-Dihydroneopterin <=> 6-(Hydroxymethyl)-7,8-dihydropterin. 7,8-Dihydroneopterin <=> Glycolaldehyde + 6-(Hydroxymethyl)-7,8-dihydropterin (R03504, EC 4.1.2.25). Catalysed by 7,8-dihydroneopterin aldolase/epimerase/oxygenase: folB (C1192_20210).
8) 6-(Hydroxymethyl)-7,8-dihydropterin <=> 6-Hydroxymethyl-7,8-dihydropterin diphosphate. ATP + 6-(Hydroxymethyl)-7,8-dihydropterin <=> AMP + 6-Hydroxymethyl-7,8-dihydropterin diphosphate (R03503, EC 2.7.6.3). Catalysed by 2-amino-4-hydroxy-6-hydroxymethyldihydropteridine diphosphokinase: C1192_12230.
9) From the product of step 7: 6-(Hydroxymethyl)-7,8-dihydropterin <=> Dihydropteroate. 6-(Hydroxymethyl)-7,8-dihydropterin + 4-Aminobenzoate <=> Dihydropteroate + H2O (R03066, EC 2.5.1.15). Catalysed by dihydropteroate synthase: C1192_13625.
10) From the product of step 8: 6-Hydroxymethyl-7,8-dihydropterin diphosphate <=> Dihydropteroate. 6-Hydroxymethyl-7,8-dihydropterin diphosphate + 4-Aminobenzoate <=> Diphosphate + Dihydropteroate (R03067, EC 2.5.1.15). Catalysed by dihydropteroate synthase: C1192_13625.
11) Dihydropteroate <=> Dihydrofolate. ATP + Dihydropteroate + L-Glutamate <=> ADP + Orthophosphate + Dihydrofolate (R02237, EC 6.3.2.12, 6.3.2.17). Catalysed by dihydrofolate synthase / folylpolyglutamate synthase: C1192_00290.
12) Dihydrofolate <=> Tetrahydrofolate. Tetrahydrofolate + NAD+ <=> Dihydrofolate + NADH + H+ (R00936, EC 1.5.1.3). Catalysed by dihydrofolate reductase: C1192_12725; dihydromonapterin reductase / dihydrofolate reductase: C1192_04225. Alternatively: Tetrahydrofolate + NADP+ <=> Dihydrofolate + NADPH + H+ (R00939, EC 1.5.1.3). Catalysed by dihydrofolate reductase: C1192_12725; dihydromonapterin reductase / dihydrofolate reductase: C1192_04225.

Citrate cycle (TCA cycle, Krebs cycle) (module M00009, complete in this genome)
1) Acetyl-CoA + Oxaloacetate <=> Citrate. Citrate + CoA <=> Acetyl-CoA + H2O + Oxaloacetate (R00351, EC 2.3.3.1, 2.3.3.5). Catalysed by citrate synthase: gltA (C1192_09100); 2-methylcitrate synthase: C1192_10985.
2) Citrate <=> Isocitrate. Citrate <=> cis-Aconitate + H2O (R01325, EC 4.2.1.3). Catalysed by aconitate hydratase: acnA (C1192_05675); aconitate hydratase 2 / 2-methylisocitrate dehydratase: acnB (C1192_12380). Then: Isocitrate <=> cis-Aconitate + H2O (R01900, EC 4.2.1.3). Catalysed by aconitate hydratase: acnA; aconitate hydratase 2 / 2-methylisocitrate dehydratase: acnB. Alternatively: Citrate <=> Isocitrate (R01324, EC 4.2.1.3). Catalysed by aconitate hydratase: acnA; aconitate hydratase 2 / 2-methylisocitrate dehydratase: acnB.
3) Isocitrate <=> 2-Oxoglutarate. Isocitrate + NADP+ <=> Oxalosuccinate + NADPH + H+ (R01899, EC 1.1.1.42). Catalysed by isocitrate dehydrogenase: C1192_06550. Then: Oxalosuccinate <=> 2-Oxoglutarate + CO2 (R00268, EC 1.1.1.42). Catalysed by isocitrate dehydrogenase: C1192_06550. Alternatively: Isocitrate + NADP+ <=> 2-Oxoglutarate + CO2 + NADPH + H+ (R00267, EC 1.1.1.42). Catalysed by isocitrate dehydrogenase: C1192_06550.
4) 2-Oxoglutarate + Enzyme N6-(lipoyl)lysine => [Dihydrolipoyllysine-residue succinyltransferase] S-succinyldihydrolipoyllysine. 2-Oxoglutarate + Thiamin diphosphate <=> 3-Carboxy-1-hydroxypropyl-ThPP + CO2 (R00621, EC 1.2.4.2). Catalysed by 2-oxoglutarate dehydrogenase E1 component: C1192_09065. Then: 3-Carboxy-1-hydroxypropyl-ThPP + Enzyme N6-(lipoyl)lysine <=> [Dihydrolipoyllysine-residue succinyltransferase] S-succinyldihydrolipoyllysine + Thiamin diphosphate (R03316, EC 1.2.4.2). Catalysed by 2-oxoglutarate dehydrogenase E1 component: C1192_09065. Alternatively: 2-Oxoglutarate + Enzyme N6-(lipoyl)lysine <=> [Dihydrolipoyllysine-residue succinyltransferase] S-succinyldihydrolipoyllysine + CO2 (R01700, EC 1.2.4.2). Catalysed by 2-oxoglutarate dehydrogenase E1 component: C1192_09065.
5) [Dihydrolipoyllysine-residue succinyltransferase] S-succinyldihydrolipoyllysine => Succinyl-CoA + Enzyme N6-(dihydrolipoyl)lysine. Succinyl-CoA + Enzyme N6-(dihydrolipoyl)lysine <=> CoA + [Dihydrolipoyllysine-residue succinyltransferase] S-succinyldihydrolipoyllysine (R02570, EC 2.3.1.61). Catalysed by 2-oxoglutarate dehydrogenase E2 component (dihydrolipoamide succinyltransferase): C1192_09060.
6) Enzyme N6-(dihydrolipoyl)lysine <=> Enzyme N6-(lipoyl)lysine. Enzyme N6-(dihydrolipoyl)lysine + NAD+ <=> Enzyme N6-(lipoyl)lysine + NADH + H+ (R07618, EC 1.8.1.4). Catalysed by dihydrolipoyl dehydrogenase: lpdA (C1192_12395).
7) Succinyl-CoA <=> Succinate. ATP + Succinate + CoA <=> ADP + Orthophosphate + Succinyl-CoA (R00405, EC 6.2.1.5). Catalysed by succinyl-CoA synthetase alpha subunit: C1192_09040; succinyl-CoA synthetase beta subunit: C1192_09045.
8) Succinate <=> Fumarate. Quinone + Succinate <=> Hydroquinone + Fumarate (R02164, EC 1.3.5.1). Catalysed by succinate dehydrogenase flavoprotein subunit: C1192_09075; succinate dehydrogenase iron-sulfur subunit: sdhB (C1192_09070); succinate dehydrogenase cytochrome b subunit: sdhC (C1192_09085); succinate dehydrogenase membrane anchor subunit: sdhD (C1192_09080); succinate dehydrogenase flavoprotein subunit: C1192_19210; succinate dehydrogenase iron-sulfur subunit: C1192_19215.
9) Fumarate <=> (S)-Malate. (S)-Malate <=> Fumarate + H2O (R01082, EC 4.2.1.2). Catalysed by fumarate hydratase D: C1192_03880; fumarate hydratase, class I: C1192_04195, C1192_08710, C1192_19395; fumarate hydratase, class II: fumC (C1192_04200); fumarate hydratase E: C1192_20925.
10) (S)-Malate <=> Oxaloacetate. (S)-Malate + NAD+ <=> Oxaloacetate + NADH + H+ (R00342, EC 1.1.1.37). Catalysed by malate dehydrogenase: C1192_14070. Alternatively: (S)-Malate + Quinone <=> Oxaloacetate + Hydroquinone (R00361, EC 1.1.5.4). Catalysed by malate dehydrogenase (quinone): mqo (C1192_00850).

De novo purine biosynthesis, PRPP + glutamine => IMP (module M00048, complete in this genome)
1) 5-Phospho-alpha-D-ribose 1-diphosphate + L-Glutamine <=> 5-Phosphoribosylamine. 5-Phosphoribosylamine + Diphosphate + L-Glutamate <=> L-Glutamine + 5-Phospho-alpha-D-ribose 1-diphosphate + H2O (R01072, EC 2.4.2.14). Catalysed by amidophosphoribosyltransferase: C1192_00305.
2) 5-Phosphoribosylamine <=> 5'-Phosphoribosylglycinamide. ATP + 5-Phosphoribosylamine + Glycine <=> ADP + Orthophosphate + 5'-Phosphoribosylglycinamide (R04144, EC 6.3.4.13). Catalysed by phosphoribosylamine---glycine ligase: C1192_18310.
3) 5'-Phosphoribosylglycinamide <=> 5'-Phosphoribosyl-N-formylglycinamide. 10-Formyltetrahydrofolate + 5'-Phosphoribosylglycinamide <=> Tetrahydrofolate + 5'-Phosphoribosyl-N-formylglycinamide (R04325, EC 2.1.2.2). Catalysed by phosphoribosylglycinamide formyltransferase 1: C1192_23015. Alternatively: Formate + ATP + 5'-Phosphoribosylglycinamide <=> ADP + Orthophosphate + 5'-Phosphoribosyl-N-formylglycinamide (R06974, EC 6.3.1.21). Catalysed by phosphoribosylglycinamide formyltransferase 2: C1192_06325.
4) 5'-Phosphoribosyl-N-formylglycinamide <=> 2-(Formamido)-N1-(5'-phosphoribosyl)acetamidine. ATP + 5'-Phosphoribosyl-N-formylglycinamide + L-Glutamine + H2O <=> ADP + Orthophosphate + 2-(Formamido)-N1-(5'-phosphoribosyl)acetamidine + L-Glutamate (R04463, EC 6.3.5.3). Catalysed by phosphoribosylformylglycinamidine synthase: C1192_22740.
5) 2-(Formamido)-N1-(5'-phosphoribosyl)acetamidine <=> Aminoimidazole ribotide. ATP + 2-(Formamido)-N1-(5'-phosphoribosyl)acetamidine <=> ADP + Orthophosphate + Aminoimidazole ribotide (R04208, EC 6.3.3.1). Catalysed by phosphoribosylformylglycinamidine cyclo-ligase: C1192_23020.
6) Aminoimidazole ribotide <=> 5-Carboxyamino-1-(5-phospho-D-ribosyl)imidazole. ATP + Aminoimidazole ribotide + HCO3- <=> ADP + Orthophosphate + 5-Carboxyamino-1-(5-phospho-D-ribosyl)imidazole (R07404, EC 6.3.4.18). Catalysed by 5-(carboxyamino)imidazole ribonucleotide synthase: C1192_09960.
7) 5-Carboxyamino-1-(5-phospho-D-ribosyl)imidazole <=> 1-(5-Phospho-D-ribosyl)-5-amino-4-imidazolecarboxylate (R07405, EC 5.4.99.18). Catalysed by 5-(carboxyamino)imidazole ribonucleotide mutase: purE (C1192_09955).
8) 1-(5-Phospho-D-ribosyl)-5-amino-4-imidazolecarboxylate <=> 1-(5'-Phosphoribosyl)-5-amino-4-(N-succinocarboxamide)-imidazole. ATP + 1-(5-Phospho-D-ribosyl)-5-amino-4-imidazolecarboxylate + L-Aspartate <=> ADP + Orthophosphate + 1-(5'-Phosphoribosyl)-5-amino-4-(N-succinocarboxamide)-imidazole (R04591, EC 6.3.2.6). Catalysed by phosphoribosylaminoimidazole-succinocarboxamide synthase: C1192_23080.
9) 1-(5'-Phosphoribosyl)-5-amino-4-(N-succinocarboxamide)-imidazole <=> 1-(5'-Phosphoribosyl)-5-amino-4-imidazolecarboxamide. 1-(5'-Phosphoribosyl)-5-amino-4-(N-succinocarboxamide)-imidazole <=> Fumarate + 1-(5'-Phosphoribosyl)-5-amino-4-imidazolecarboxamide (R04559, EC 4.3.2.2). Catalysed by adenylosuccinate lyase: C1192_06575.
10) 1-(5'-Phosphoribosyl)-5-amino-4-imidazolecarboxamide <=> 1-(5'-Phosphoribosyl)-5-formamido-4-imidazolecarboxamide. 10-Formyltetrahydrofolate + 1-(5'-Phosphoribosyl)-5-amino-4-imidazolecarboxamide <=> Tetrahydrofolate + 1-(5'-Phosphoribosyl)-5-formamido-4-imidazolecarboxamide (R04560, EC 2.1.2.3). Catalysed by phosphoribosylaminoimidazolecarboxamide formyltransferase / IMP cyclohydrolase: purH (C1192_18315).
11) 1-(5'-Phosphoribosyl)-5-formamido-4-imidazolecarboxamide <=> IMP. IMP + H2O <=> 1-(5'-Phosphoribosyl)-5-formamido-4-imidazolecarboxamide (R01127, EC 3.5.4.10). Catalysed by phosphoribosylaminoimidazolecarboxamide formyltransferase / IMP cyclohydrolase: purH.

Pentose phosphate pathway (Pentose phosphate cycle) (module M00004, complete in this genome)
1) beta-D-Glucose 6-phosphate <=> D-Glucono-1,5-lactone 6-phosphate. beta-D-Glucose 6-phosphate + NADP+ <=> D-Glucono-1,5-lactone 6-phosphate + NADPH + H+ (R02736, EC 1.1.1.363, 1.1.1.49). Catalysed by glucose-6-phosphate 1-dehydrogenase: zwf (C1192_06340). Alternatively: beta-D-Glucose 6-phosphate + NAD+ <=> D-Glucono-1,5-lactone 6-phosphate + NADH + H+ (R10907, EC 1.1.1.363). Catalysed by glucose-6-phosphate 1-dehydrogenase: zwf.
2) D-Glucono-1,5-lactone 6-phosphate <=> 6-Phospho-D-gluconate. D-Glucono-1,5-lactone 6-phosphate + H2O <=> 6-Phospho-D-gluconate (R02035, EC 3.1.1.31). Catalysed by 6-phosphogluconolactonase: C1192_08490.
